AGORA 1.03 Prevotella albensis DSM 11370: NAD metabolism
Organism: Prevotella albensis DSM 11370
19 reactions and 15 genes.

1. L-aspartate oxidase, EC 1.4.3.16, 1.4.3.2
   L-aspartate(1-) + H2O + O2 → Hydrogen peroxide + Ammonium + Oxaloacetate  (cytosol)
   Genes: g.207235.CDS.555

2. L-aspartate oxidase, EC 1.5.99
   L-aspartate(1-) + Fumarate → H+ + Iminoaspartate + Succinate  (cytosol)

3. quinolinate synthase, EC 2.5.1.72
   Dihydroxyacetone phosphate + Iminoaspartate → 2 H2O + phosphate + quinolinate(2-)  (cytosol)
   Genes: g.207235.CDS.398

4. Nicotinate-Nucleotide Diphosphorylase (Carboxylating), EC 2.4.2.19
   2 H+ + 5-Phospho-alpha-D-ribose 1-diphosphate + quinolinate(2-) → CO2 + Nicotinate D-ribonucleotide + Diphosphate  (cytosol)
   Genes: g.207235.CDS.1619

5. Nicotinate-Nucleotide Adenylyltransferase, EC 2.7.7.1, 2.7.7.18
   ATP + H+ + Nicotinate D-ribonucleotide → Deamino-NAD+ + Diphosphate  (cytosol)
   Genes: g.207235.CDS.54 or g.207235.CDS.54

6. NAD synthase (nh3), EC 6.3.1.5, 6.3.5.1
   ATP + Deamino-NAD+ + Ammonium → AMP + H+ + NAD+ + Diphosphate  (cytosol)
   Genes: g.207235.CDS.1870

7. NAD Synthase (Glutamine-Hydrolysing), EC 6.3.5.1
   ATP + Deamino-NAD+ + L-glutamine + H2O → AMP + L-glutamate(1-) + H+ + NAD+ + Diphosphate  (cytosol)
   Genes: g.207235.CDS.1870

8. Nicotinate-nucleotide dimethylbenzimidazole phosphoribosyltransferase, EC 2.4.2.21
   5,6-Dimethylbenzimidazole + Nicotinate D-ribonucleotide → N1-(5-Phospho-alpha-D-ribosyl)-5,6-dimethylbenzimidazole + H+ + Nicotinate  (cytosol)
   Genes: g.207235.CDS.1110

9. NAPRTase, EC 2.4.2.11
   H+ + Nicotinate + 5-Phospho-alpha-D-ribose 1-diphosphate → Nicotinate D-ribonucleotide + Diphosphate  (cytosol)
   Genes: g.207235.CDS.1953

10. Nicotinate D-Ribonucleotide Phosphohydrolase, EC 3.1.3.-, 3.1.3.5
   H2O + Nicotinate D-ribonucleotide → Nicotinate D-ribonucleoside + phosphate  (cytosol)
   Genes: g.207235.CDS.1253 or g.207235.CDS.1528 or g.207235.CDS.1360

11. nucleotide phosphatase, EC 2.4.2.1
   H+ + Nicotinate + alpha-D-Ribose 1-phosphate ⇌ Nicotinate D-ribonucleoside + phosphate  (cytosol)
   Genes: g.207235.CDS.199 or g.207235.CDS.567 or g.207235.CDS.1546

12. L-aspartate oxidase, EC 1.4.3.16
   L-aspartate(1-) + O2 → Hydrogen peroxide + H+ + Iminoaspartate  (cytosol)
   Genes: g.207235.CDS.555

13. NAD Kinase, EC 2.7.1.23
   ATP + NAD+ → ADP + H+ + NADP+  (cytosol)
   Genes: g.207235.CDS.2162

14. NAD kinase (dTTP), EC 2.7.1.23
   dTTP + NAD+ → dTDP + H+ + NADP+  (cytosol)
   Genes: g.207235.CDS.2162

15. NAD Nucleosidase, EC 3.2.2.5, 3.2.2.6, 3.5.1.-
   H2O + NAD+ → ADPribose + H+ + Nicotinamide  (cytosol)

16. nicotinamidase, EC 3.5.1.19
   H2O + Nicotinamide → Nicotinate + Ammonium  (cytosol)

17. Purine-Nucleoside Phosphorylase, EC 2.4.2, 2.4.2.1
   phosphate + N-Ribosylnicotinamide ⇌ H+ + Nicotinamide + alpha-D-Ribose 1-phosphate  (cytosol)
   Genes: g.207235.CDS.1546 or g.207235.CDS.199 or g.207235.CDS.567

18. nicotinamide-nucleotide adenylyltransferase, EC 2.7.7.1, 2.7.7.18
   ATP + H+ + NMN → NAD+ + Diphosphate  (cytosol)
   Genes: g.207235.CDS.54

19. NMN phosphatase
   ADP + H+ + NMN → ATP + N-Ribosylnicotinamide  (cytosol)
   Genes: g.207235.CDS.1433

Genes: g.207235.CDS.555, g.207235.CDS.2162, g.207235.CDS.1870, g.207235.CDS.1953, g.207235.CDS.54, g.207235.CDS.1433, g.207235.CDS.1110, g.207235.CDS.1619, g.207235.CDS.199, g.207235.CDS.567, g.207235.CDS.1546, g.207235.CDS.1253, g.207235.CDS.1528, g.207235.CDS.1360, g.207235.CDS.398